One subsystem of AGORA2 Pseudomonas stutzeri XLDN R, a genome-scale metabolic model of Pseudomonas stutzeri XLDN R, version 2.01: 25 reactions and 19 genes.
Reactions are grouped by the subsystem they have in other AGORA2 strains.

reaction | equation | compartment | EC | gene rule | PMID
ATP synthase (four protons for one ATP), periplasmatic | ADP [cytoplasm] + 4 proton [periplasm] + hydrogenphosphate [cytoplasm] -> ATP [cytoplasm] + Water [cytoplasm] + 3 proton [cytoplasm] | several | - | - | -
cytochrome-c oxidase (2 protons) | 2 Ferrocytochrome C + 2 proton + 0.5 O2 -> 2 Ferricytochrome c + Water | cytoplasm | 1.9.3.1 | A598_RS0109310 or A598_RS0111685 or A598_RS0112415 or A598_RS0100165 or A598_RS0109305 or A598_RS0111680 or A598_RS0112420 or A598_RS0111640 or A598_RS0104880 or A598_RS0100170 or A598_RS0109295 or A598_RS0111680 | -
cytochrome-c oxidase (H+/e- = 2), periplasmatic | 2 Ferrocytochrome C [cytoplasm] + 6 proton [cytoplasm] + 0.5 O2 [cytoplasm] -> 2 Ferricytochrome c [cytoplasm] + Water [cytoplasm] + 4 proton [periplasm] | several | - | - | -
cytochrome oxidase bd (ubiquinol-8: 2 protons), periplasmatic | 2 proton [cytoplasm] + 0.5 O2 [cytoplasm] + Ubiquinol-8 [cytoplasm] -> Water [cytoplasm] + 2 proton [periplasm] + Ubiquinone-8 [cytoplasm] | several | - | - | -
formate dehydrogenase (quinone-8: 2 protons), periplasmatic | Formate [cytoplasm] + 3 proton [cytoplasm] + Ubiquinone-8 [cytoplasm] -> Carbon dioxide [cytoplasm] + 2 proton [periplasm] + Ubiquinol-8 [cytoplasm] | several | - | - | -
FMNH2-dependent monooxygenase | Reduced FMN + Isethionic acid + O2 -> FMN + glycolaldehyde + Water + proton + Sulfite | cytoplasm | 1.14.14.5 | A598_RS0103220 | -
FMNH2-dependent monooxygenase (methanesulfonate) | Reduced FMN + methanesulfonate + O2 -> formaldehyde + FMN + Water + proton + Sulfite | cytoplasm | 1.14.14.34, 1.14.14.5, 1.14.14. | A598_RS0103220 | -
FMNH2-dependent monooxygenase (ethanesulfonate) | ethanesulfonate + Reduced FMN + O2 -> Acetaldehyde + FMN + Water + proton + Sulfite | cytoplasm | - | A598_RS0103220 | -
FMNH2-dependent monooxygenase (butanesulfonate) | butanesulfonate + Reduced FMN + O2 -> Butanal + FMN + Water + proton + Sulfite | cytoplasm | 1.14.14.5 | A598_RS0103220 | -
FMN-dependent monooxygenase (hexanesulfonate) | Reduced FMN + hexanesulfonate + O2 -> FMN + Water + proton + hexanal + Sulfite | cytoplasm | - | A598_RS0103220 | -
FMNH2-dependent monooxygenase (sulfoacetate) | Reduced FMN + O2 + sulfoacetate -> FMN + glyoxylate + Water + proton + Sulfite | cytoplasm | - | A598_RS0103220 | -
ferredoxin oxidoreductase | Reduced ferredoxin + Nicotinamide adenine dinucleotide phosphate <-> Oxidized ferredoxin + proton + Nicotinamide adenine dinucleotide phosphate - reduced | cytoplasm | 1.18.1.2 | A598_RS0112710 or A598_RS0106190 | -
hydrogenase (ubiquinone-8: 2 protons), periplasmatic | Hydrogen [cytoplasm] + 2 proton [cytoplasm] + Ubiquinone-8 [cytoplasm] -> 2 proton [periplasm] + Ubiquinol-8 [cytoplasm] | several | - | - | -
NADH dehydrogenase (ubiquinone-8 ) | proton + Nicotinamide adenine dinucleotide - reduced + Ubiquinone-8 -> Nicotinamide adenine dinucleotide + Ubiquinol-8 | cytoplasm | 1.6.5.3 | A598_RS0105345 | -
NADH dehydrogenase (ubiquinone-8 & 3.5 protons), periplasmatic | 4.5 proton [cytoplasm] + Nicotinamide adenine dinucleotide - reduced [cytoplasm] + Ubiquinone-8 [cytoplasm] -> 3.5 proton [periplasm] + Nicotinamide adenine dinucleotide [cytoplasm] + Ubiquinol-8 [cytoplasm] | several | - | - | -
NADH dehydrogenase (demethylmenaquinone-8 & 0 protons) | 2-Demethylmenaquinone 8 + proton + Nicotinamide adenine dinucleotide - reduced -> 2-Demethylmenaquinol 8 + Nicotinamide adenine dinucleotide | cytoplasm | 1.6.5.3 | A598_RS0105345 | -
Nitrate reductase (Ubiquinol-8), periplasmatic | 2 proton [cytoplasm] + Nitrate [cytoplasm] + Ubiquinol-8 [cytoplasm] -> Water [cytoplasm] + 2 proton [periplasm] + Nitrite [cytoplasm] + Ubiquinone-8 [cytoplasm] | several | - | - | -
nitrite Reductase (NADH) | 5 proton + 3 Nicotinamide adenine dinucleotide - reduced + Nitrite -> 2 Water + 3 Nicotinamide adenine dinucleotide + Ammonium | cytoplasm | 1.7.1.15 | 1200345.6.1875_52.peg or 1200345.6.1876_49.peg or 1200345.6.2147_49.peg or 1200345.6.2148_52.peg | -
Nitrite reductase (NADP) | 5 proton + 3 Nicotinamide adenine dinucleotide phosphate - reduced + Nitrite -> 2 Water + 3 Nicotinamide adenine dinucleotide phosphate + Ammonium | cytoplasm | 1.7.1.4 | 1200345.6.1875_52.peg or 1200345.6.1876_49.peg or 1200345.6.2147_49.peg or 1200345.6.2148_52.peg | -
Respiratory nitrate reductase, periplasmic (Ubiquinol), periplasmatic | Nitrate [periplasm] + Ubiquinol-8 [cytoplasm] -> Water [periplasm] + Nitrite [periplasm] + Ubiquinone-8 [cytoplasm] | several | - | - | -
Cytochrome oxidase, proton pump (Menaquinol), periplasmatic | 4 proton [cytoplasm] + Menaquinol 8 [cytoplasm] + 0.5 O2 [cytoplasm] -> Water [cytoplasm] + 4 proton [periplasm] + Menaquinone 8 [cytoplasm] | several | - | - | -
NADH dehydrogenase (menaquinone-8 & 0 protons) | proton + Menaquinone 8 + Nicotinamide adenine dinucleotide - reduced -> Menaquinol 8 + Nicotinamide adenine dinucleotide | cytoplasm | 1.6.5.3 | A598_RS0105345 | -
cytochrome oxidase bd (menaquinol-8: 2 protons), periplasmatic | 2 proton [cytoplasm] + Menaquinol 8 [cytoplasm] + 0.5 O2 [cytoplasm] -> Water [cytoplasm] + 2 proton [periplasm] + Menaquinone 8 [cytoplasm] | several | - | - | -
Nitrate reductase (Menaquinol-8), periplasmatic | 2 proton [cytoplasm] + Menaquinol 8 [cytoplasm] + Nitrate [cytoplasm] -> Water [cytoplasm] + 2 proton [periplasm] + Menaquinone 8 [cytoplasm] + Nitrite [cytoplasm] | several | - | - | -
Respiratory nitrate reductase, periplasmic (Menaquinol), periplasmatic | Menaquinol 8 [cytoplasm] + Nitrate [periplasm] -> Water [periplasm] + Menaquinone 8 [cytoplasm] + Nitrite [periplasm] | several | - | - | -

Genes: A598_RS0109310, A598_RS0111685, A598_RS0112415, A598_RS0100165, A598_RS0109305, A598_RS0111680, A598_RS0112420, A598_RS0111640, A598_RS0104880, A598_RS0100170, A598_RS0109295, A598_RS0103220, A598_RS0112710, A598_RS0106190, A598_RS0105345, 1200345.6.1875_52.peg, 1200345.6.1876_49.peg, 1200345.6.2147_49.peg, 1200345.6.2148_52.peg

Subsystem: Respiration